Path2Models BMID000000142510: C5-Branched dibasic acid metabolism
Organism: Simiduia agarivorans (strain DSM 21679 / JCM 13881 / BCRC 17597 / SA1)
5 reactions and 11 genes.
The model assigns no subsystems; reactions are grouped by the KEGG pathway of their KEGG reaction, so a group may be only a fragment of its pathway. Arrows are two-way because the pipeline did not curate directions.

1. R03898 (MNXR15483_i), EC 4.2.1.35
   H2O + citraconate(2-) ⇌ D-erythro-3-methylmalate(2-)  (intracellular)
   Genes: M5M_00565 or M5M_00570
   KEGG R03898

2. (2R,3S)-3-methylmalate:NAD+ oxidoreductase (MNXR14719_i), EC 1.1.1.85, 1.1.1.n5
   NADH(2-) + CO(2) + 2-oxobutanoate ⇌ D-erythro-3-methylmalate(2-) + NAD(+)  (intracellular)
   Genes: M5M_00575
   KEGG R00994

3. (R)-2-Methylmalate hydro-lyase (MNXR7636_i), EC 4.2.1.35
   H2O + citraconate(2-) ⇌ D-citramalate(2-)  (intracellular)
   Genes: M5M_00565 or M5M_00570
   KEGG R03896

4. pyruvate:pyruvate acetaldehydetransferase (decarboxylating) (MNXR392_i), EC 2.2.1.6, 4.1.3.18
   H(+) + 2 pyruvate ⇌ CO(2) + 2-acetyllactate  (intracellular)
   Genes: M5M_06865 or M5M_10885 or M5M_15015 or M5M_17680 or M5M_17685 or M5M_18415
   KEGG R00006, R00226

5. Itaconate:CoA ligase (ADP-forming) (MNXR3139_i), EC 6.2.1.5
   CoA + itaconate(2-) + ATP ⇌ itaconyl-CoA(5-) + ADP + phosphate  (intracellular)
   Genes: M5M_00170 or M5M_00175
   KEGG R02404